A KEGG organism pathway
Organism: Lactiplantibacillus plantarum ZJ316 (Prokaryotes > Bacteria > Bacilli > Lactiplantibacillus)
Derived from the reference map by orthology, which does not show that the pathway is active here.

[Reactions]
2-Methoxy-6-all-trans-polyprenyl-1,4-benzoquinol => 5-Methoxy-2-methyl-3-(all-trans-polyprenyl)benzene-1,4-diol. S-Adenosyl-L-methionine + 2-Methoxy-6-all-trans-polyprenyl-1,4-benzoquinol <=> S-Adenosyl-L-homocysteine + 5-Methoxy-2-methyl-3-(all-trans-polyprenyl)benzene-1,4-diol (R09737, EC 2.1.1.201). Catalysed by demethylmenaquinone methyltransferase / 2-methoxy-6-polyprenyl-1,4-benzoquinol methylase: ubiE (zj316_0066).
1,4-Dihydroxy-2-naphthoate + all-trans-Polyprenyl diphosphate => Demethylmenaquinol. all-trans-Polyprenyl diphosphate + 1,4-Dihydroxy-2-naphthoate <=> Demethylmenaquinol + Diphosphate + CO2 (R10757, EC 2.5.1.74). Catalysed by 1,4-dihydroxy-2-naphthoate polyprenyltransferase: zj316_1166, zj316_1712, zj316_1549.
Demethylmenaquinol => Menaquinol. Demethylmenaquinol + S-Adenosyl-L-methionine <=> Menaquinol + S-Adenosyl-L-homocysteine (R09736, EC 2.1.1.163). Catalysed by demethylmenaquinone methyltransferase / 2-methoxy-6-polyprenyl-1,4-benzoquinol methylase: ubiE.
Phylloquinone => Phylloquinol. Phylloquinone + NADH + H+ <=> Phylloquinol + NAD+ (R03816, EC 1.6.5.2). Catalysed by NAD(P)H dehydrogenase (quinone): zj316_3061.
Menaquinone => Menaquinol. Menaquinone + H+ + NADH <=> Menaquinol + NAD+ (R02964, EC 1.6.5.2). Catalysed by NAD(P)H dehydrogenase (quinone): zj316_3061.
2-Polyprenyl-6-methoxy-1,4-benzoquinone + S-Adenosyl-L-methionine <=> 2-Polyprenyl-3-methyl-6-methoxy-1,4-benzoquinone + S-Adenosyl-L-homocysteine (R08774). Catalysed by demethylmenaquinone methyltransferase / 2-methoxy-6-polyprenyl-1,4-benzoquinol methylase: ubiE.

The pathway described above: Ubiquinone and other terpenoid-quinone biosynthesis - Lactiplantibacillus plantarum ZJ316
KEGG pathway lpt00130
Class: Metabolism > Metabolism of cofactors and vitamins
